# Styrene degradation - Leclercia sp. LSNIH3
KEGG pathway leh00643
Organism: Leclercia sp. LSNIH3 (Prokaryotes > Bacteria > Enterobacteria > Leclercia)
The steps and any description are KEGG's general ones. This genome's genes are matched to them by orthology.
Class: Metabolism > Xenobiotics biodegradation and metabolism

Reactions
Acrylamide => Acrylic acid. Acrylic acid + Ammonia <=> Acrylamide + H2O (R05551, EC 3.5.1.4). Catalysed by amidase: C3F35_01720, C3F35_21225.
Phenylacetaldehyde => Phenylacetic acid. Phenylacetaldehyde + NAD+ + H2O <=> Phenylacetic acid + NADH + H+ (R02536, EC 1.2.1.39). Catalysed by phenylacetaldehyde dehydrogenase: C3F35_22285.
2-Phenylacetamide => Phenylacetic acid. 2-Phenylacetamide + H2O <=> Phenylacetic acid + Ammonia (R02540, EC 3.5.1.4). Catalysed by amidase: C3F35_01720, C3F35_21225.
